One subsystem of 249188.3 (emmamglass/ProbioticsAndWomensHealth), a genome-scale metabolic model of Parahaemophilus pittmaniae: 6 reactions and 8 genes.
The model file names no subsystems; reactions are grouped by the subsystem or pathway that their identifiers have in BiGG, VMH, KEGG or MetaCyc, so a group may be only a fragment of its pathway.
Identifiers like bhud:A6A11_07110 are KEGG genes, often of other species, which seem to stand in for this genome's matching genes.

- 2-Oxobutyrate + CoA <=> Propionyl-CoA + Formate in the cytosol. 2-Oxobutanoate formate lyase (EC 2.3.1.-, 2.3.1.54), encoded by bhud:A6A11_07110 or hpit:NCTC13334_00309.
- Phosphate + Propionyl-CoA <=> Propionyl phosphate + CoA in the cytosol. PTAALT-RXN (EC 2.3.1.-, 2.3.1.222, 2.3.1.8), encoded by hpit:NCTC13334_01473.
- Propionate + ATP <=> ADP + Propionyl phosphate in the cytosol. ATP:propanoate phosphotransferase (EC 2.7.2.1, 2.7.2.15), encoded by hpit:NCTC13334_01474.
- CoA + 2-Oxobutyrate + 2 Oxidizedferredoxin <=> CO2 + H+ + Propionyl-CoA + 2 Reducedferredoxin in the cytosol. 2-oxobutanoate:ferredoxin 2-oxidoreductase (CoA-propanoylating) (EC 1.2.7.1, 1.2.7.2), encoded by thb:N186_03215 or abri:DFR85_13875.
- cis-2-Methylaconitate + H2O <=> Methylisocitrate in the cytosol. 2-Methylisocitrate Dehydratase (EC 4.2.1.99), encoded by hpit:NCTC13334_01721.
- NADPH + H+ + 2-Oxopropanal <=> Acetol + NADP in the cytosol. R02528 (EC 1.1.1.-), encoded by hpit:NCTC13334_00142.

Subsystem: Propanoate metabolism